# DNA replication - Planococcus sp. PAMC 21323
KEGG pathway pln03030
Organism: Planococcus sp. PAMC 21323 (Prokaryotes > Bacteria > Bacilli > Planococcus)
Projected from a reference pathway through KEGG orthologs, so not all of it need apply to this organism.
Class: Genetic Information Processing > Replication and repair

Genes
* Plano_2148: DNA polymerase III subunit epsilon [K02342; EC 2.7.7.7]
* Plano_1101: DNA polymerase III alpha subunit [K02337; EC 2.7.7.7]
* Plano_1887: DNA polymerase III subunit alpha [K03763; EC 2.7.7.7]
* Plano_3038: DNA polymerase III subunits gamma and tau [K02343; EC 2.7.7.7]
* Plano_3046: DNA polymerase III subunit delta' [K02341; EC 2.7.7.7]
* Plano_1261: DNA polymerase III delta subunit [K02340; EC 2.7.7.7]
* Plano_3022: DNA polymerase III subunit beta [K02338; EC 2.7.7.7]
* Plano_2998: replicative DNA helicase [K02314; EC 5.6.2.3]
* Plano_1286: DNA primase [K02316; EC 2.7.7.101]
* Plano_2385: single-strand binding protein [K03111]
* Plano_3003: single-strand binding protein [K03111]
* Plano_0694: hypothetical protein [K03469; EC 3.1.26.4]
* Plano_1646: ribonuclease H [K03469; EC 3.1.26.4]
* Plano_1907: ribonuclease HII [K03470; EC 3.1.26.4]
* Plano_1145: ribonuclease HIII [K03471; EC 3.1.26.4]
* Plano_1117: DNA polymerase I [K02335; EC 2.7.7.7]
* Plano_0748: DNA ligase [K01972; EC 6.5.1.2]
